A KEGG organism pathway
Organism: Halomonas sp. GFAJ-1 (Prokaryotes > Bacteria > other Gammaproteobacteria > Halomonas)
Genes are placed on KEGG's reference pathway by orthology. The organism may not use every step.

Reaction sequence 1
Step 1: L-Valine <=> 3-Methyl-2-oxobutanoic acid. L-Valine + 2-Oxoglutarate <=> 3-Methyl-2-oxobutanoic acid + L-Glutamate (R01214, EC 2.6.1.42). Catalysed by branched-chain amino acid aminotransferase: BB497_00890.
Step 2: 3-Methyl-2-oxobutanoic acid => 2-Dehydropantoate. 5,10-Methylenetetrahydrofolate + 3-Methyl-2-oxobutanoic acid + H2O <=> Tetrahydrofolate + 2-Dehydropantoate (R01226, EC 2.1.2.11). Catalysed by 3-methyl-2-oxobutanoate hydroxymethyltransferase: BB497_06140.
Step 3: 2-Dehydropantoate <=> (R)-Pantoate. (R)-Pantoate + NADP+ <=> 2-Dehydropantoate + NADPH + H+ (R02472, EC 1.1.1.169). Catalysed by 2-dehydropantoate 2-reductase: BB497_11230.
Step 4: New starting compound: L-Aspartate => beta-Alanine. L-Aspartate <=> beta-Alanine + CO2 (R00489, EC 4.1.1.11). Catalysed by aspartate 1-decarboxylase: BB497_06130.
Step 5: (R)-Pantoate + beta-Alanine => Pantothenate. ATP + (R)-Pantoate + beta-Alanine <=> AMP + Diphosphate + Pantothenate (R02473, EC 6.3.2.1). Catalysed by pantoate--beta-alanine ligase: BB497_06135.

Reaction sequence 2
Step 1: Pantothenate => D-4'-Phosphopantothenate. ATP + Pantothenate <=> ADP + D-4'-Phosphopantothenate (R03018, EC 2.7.1.33). Catalysed by type III pantothenate kinase: BB497_03010.
Step 2: D-4'-Phosphopantothenate => (R)-4'-Phosphopantothenoyl-L-cysteine. CTP + D-4'-Phosphopantothenate + L-Cysteine <=> CMP + Diphosphate + (R)-4'-Phosphopantothenoyl-L-cysteine (R04231, EC 6.3.2.5). Catalysed by phosphopantothenoylcysteine decarboxylase / phosphopantothenate---cysteine ligase: BB497_01215.
Step 3: (R)-4'-Phosphopantothenoyl-L-cysteine => Pantetheine 4'-phosphate. (R)-4'-Phosphopantothenoyl-L-cysteine <=> Pantetheine 4'-phosphate + CO2 (R03269, EC 4.1.1.36). Catalysed by phosphopantothenoylcysteine decarboxylase / phosphopantothenate---cysteine ligase: BB497_01215.
Step 4: Pantetheine 4'-phosphate <=> Dephospho-CoA. ATP + Pantetheine 4'-phosphate <=> Diphosphate + Dephospho-CoA (R03035, EC 2.7.7.3). Catalysed by pantetheine-phosphate adenylyltransferase: BB497_06505.
Step 5: Dephospho-CoA => CoA. ATP + Dephospho-CoA <=> ADP + CoA (R00130, EC 2.7.1.24). Catalysed by dephospho-CoA kinase: BB497_12090.

Reaction sequence 3
Step 1: Uracil <=> 5,6-Dihydrouracil. 5,6-Dihydrouracil + NAD+ <=> Uracil + NADH + H+ (R00977, EC 1.3.1.1). Catalysed by dihydropyrimidine dehydrogenase (NAD+) subunit PreT: BB497_05875; dihydropyrimidine dehydrogenase (NAD+) subunit PreA: BB497_05870.
Step 2: 5,6-Dihydrouracil => 3-Ureidopropionate. 5,6-Dihydrouracil + H2O <=> 3-Ureidopropionate (R02269, EC 3.5.2.2). Catalysed by dihydropyrimidinase: BB497_05880.
Step 3: 3-Ureidopropionate => beta-Alanine. 3-Ureidopropionate + H2O <=> beta-Alanine + CO2 + Ammonia (R00905, EC 3.5.1.6). Catalysed by beta-ureidopropionase: BB497_05885; beta-ureidopropionase / N-carbamoyl-L-amino-acid hydrolase: BB497_05820.
Step 4: New starting compound: Thymine => (R)-5,6-Dihydrothymine. (R)-5,6-Dihydrothymine + NAD+ <=> Thymine + NADH + H+ (R11026, EC 1.3.1.1). Catalysed by dihydropyrimidine dehydrogenase (NAD+) subunit PreT: BB497_05875; dihydropyrimidine dehydrogenase (NAD+) subunit PreA: BB497_05870.
Step 5: (R)-5,6-Dihydrothymine => (R)-3-Ureidoisobutyrate. (R)-5,6-Dihydrothymine + H2O <=> (R)-3-Ureidoisobutyrate (R03055, EC 3.5.2.2). Catalysed by dihydropyrimidinase: BB497_05880.
Step 6: (R)-3-Ureidoisobutyrate => (R)-3-Amino-2-methylpropanoate. (R)-3-Ureidoisobutyrate + H2O <=> (R)-3-Amino-2-methylpropanoate + CO2 + Ammonia (R04666, EC 3.5.1.6). Catalysed by beta-ureidopropionase: BB497_05885; beta-ureidopropionase / N-carbamoyl-L-amino-acid hydrolase: BB497_05820.

Further reactions
* Pantetheine 4'-phosphate <=> Dephospho-CoA. Dephospho-CoA + H2O <=> Pantetheine 4'-phosphate + AMP (R03036, EC 3.6.1.9). Catalysed by nucleoside triphosphate diphosphatase: BB497_11105.
* CoA + Apo-[acyl-carrier protein] => Acyl-carrier protein + Adenosine 3',5'-bisphosphate. CoA + Apo-[acyl-carrier protein] <=> Adenosine 3',5'-bisphosphate + Acyl-carrier protein (R01625, EC 2.7.8.7). Catalysed by holo-[acyl-carrier protein] synthase: BB497_11080.
* Acyl-carrier protein => Pantetheine 4'-phosphate + Apo-[acyl-carrier protein]. Acyl-carrier protein + H2O <=> Pantetheine 4'-phosphate + Apo-[acyl-carrier protein] (R01623, EC 3.1.4.14). Catalysed by acyl carrier protein phosphodiesterase: BB497_14880.
* Pyruvate => (S)-2-Acetolactate. (S)-2-Acetolactate + CO2 <=> 2 Pyruvate (R00226, EC 2.2.1.6). Catalysed by acetolactate synthase I/II/III large subunit: BB497_06085, BB497_02065; acetolactate synthase I/III small subunit: BB497_02060.
* (S)-2-Acetolactate => (R)-2,3-Dihydroxy-3-methylbutanoate. (R)-2,3-Dihydroxy-3-methylbutanoate + NADP+ <=> (S)-2-Acetolactate + NADPH + H+ (R04439, EC 1.1.1.86). Catalysed by ketol-acid reductoisomerase: BB497_02050.
* (R)-2,3-Dihydroxy-3-methylbutanoate => 3-Methyl-2-oxobutanoic acid. (R)-2,3-Dihydroxy-3-methylbutanoate <=> 3-Methyl-2-oxobutanoic acid + H2O (R04441, EC 4.2.1.9). Catalysed by dihydroxy-acid dehydratase: BB497_15745, BB497_15140.
* Pantetheine => Pantetheine 4'-phosphate. ATP + Pantetheine <=> ADP + Pantetheine 4'-phosphate (R02971, EC 2.7.1.33). Catalysed by type III pantothenate kinase: BB497_03010.
* N-((R)-Pantothenoyl)-L-cysteine => (R)-4'-Phosphopantothenoyl-L-cysteine. ATP + N-((R)-Pantothenoyl)-L-cysteine <=> ADP + (R)-4'-Phosphopantothenoyl-L-cysteine (R04391, EC 2.7.1.33). Catalysed by type III pantothenate kinase: BB497_03010.

Compounds on the reference map, across all species
CoA; Pyruvate; L-Aspartate; Adenosine 3',5'-bisphosphate; L-Cysteine; beta-Alanine; Uracil; 3-Methyl-2-oxobutanoic acid; L-Valine; Acyl-carrier protein; 5,6-Dihydrouracil; (R)-Pantoate; Spermine; Pantetheine; Pantothenate; Dephospho-CoA; 2-Dehydropantoate; (R)-4-Dehydropantoate; (R)-3,3-Dimethylmalate; Pantetheine 4'-phosphate; 3-Ureidopropionate; D-4'-Phosphopantothenate; Apo-[acyl-carrier protein]; N-((R)-Pantothenoyl)-L-cysteine; (R)-2,3-Dihydroxy-3-methylbutanoate; (R)-4'-Phosphopantothenoyl-L-cysteine; 3-Aminopropanal; Pantothenol; (S)-2-Acetolactate; (R)-4-Phosphopantoate

This pathway is Pantothenate and CoA biosynthesis - Halomonas sp. GFAJ-1.
KEGG pathway hag00770
Class: Metabolism > Metabolism of cofactors and vitamins

Modules complete in this genome
* Valine/isoleucine biosynthesis, pyruvate => valine / 2-oxobutanoate => isoleucine (M00019)
* Pyrimidine degradation, uracil => beta-alanine, thymine => 3-aminoisobutanoate (M00046)
* Pantothenate biosynthesis, valine/L-aspartate => pantothenate (M00119)
* Coenzyme A biosynthesis, pantothenate => CoA (M00120)

Related pathways
* Glycolysis / Gluconeogenesis; Pyrimidine metabolism; Alanine, aspartate and glutamate metabolism; Cysteine and methionine metabolism; Arginine and proline metabolism; beta-Alanine metabolism; Propanoate metabolism
